iNpar (maureencarey/paradigm): genome-scale metabolic model of an organism or community that the file does not name
File final_NparisiiERTm3.xml in the GitHub repository maureencarey/paradigm.

The model has 878 reactions, 837 metabolites and 69 genes. Metabolites by compartment: cytoplasm 692, extracellular 145.
The model file names no subsystems; reactions are grouped by the subsystem or pathway that their identifiers have in BiGG, VMH, KEGG or MetaCyc, so a group may be only a fragment of its pathway.

Subsystems (reactions, genes):
- Exchange and demand reactions: 145, 0
- Glycerolipid metabolism: 95, 0
- Transport, extracellular: 55, 0
- Glycerophospholipid metabolism: 53, 5
- Transport: 47, 0
- Transport, Inner Membrane: 43, 0
- Nucleotide Salvage Pathway: 41, 3
- Cofactor and Prosthetic Group Biosynthesis: 35, 9
- Cell Envelope Biosynthesis: 25, 0
- tRNA charging: 21, 2
- Glycolysis / Gluconeogenesis: 20, 5
- Fatty Acid Metabolism: 16, 0
- Reactions with no subsystem: 13, 0
- Alternate Carbon Metabolism: 12, 2
- Pentose phosphate pathway: 12, 2
- Lipids: 10, 0
- Valine, leucine and isoleucine degradation: 9, 0
- Oxidative Phosphorylation: 8, 0
- Fatty acid activation: 8, 0
- Phospholipid Biosynthesis: 8, 0
- Methionine Metabolism: 6, 1
- Nucleotide Metabolism: 6, 0
- Fatty acid elongation: 6, 0
- Nucleotides: 6, 4
- Purine metabolism: 6, 2
- Peptide metabolism: 6, 0
- Pyruvate metabolism: 5, 2
- Cysteine Metabolism: 5, 0
- Purine and Pyrimidine Biosynthesis: 5, 0
- N-Glycan biosynthesis: 5, 2
- Lipopolysaccharide Biosynthesis / Recycling: 5, 0
- Lipid & Cell Wall Metabolism: 4, 0
- Glycine, serine and threonine metabolism: 4, 0
- Inositol phosphate metabolism: 4, 6
- Glutamate metabolism: 3, 2
- Cholesterol metabolism: 3, 0
- Glutathione metabolism: 3, 0
- Energy Metabolism: 3, 0
- Sphingolipid metabolism: 3, 2
- Folate biosynthesis: 3, 0
- Alanine and Aspartate Metabolism: 3, 2
- Phosphoglycerolipid metabolism: 3, 0
- Glycoprotein Metabolism: 3, 0
- Glycolysis / Gluconeogenesis;Carbon fixation: 3, 1
- Biomass and maintenance functions: 2, 5
- Aminosugars metabolism: 2, 1
- Tyrosine, Tryptophan, and Phenylalanine Metabolism: 2, 1
- Redox Metabolism: 2, 0
- Polyprenyl Metabolism: 2, 0
- Amino sugar and nucleotide sugar metabolism: 2, 0
- Fatty Acid Degradation: 2, 0
- Sterol Metabolism: 2, 0
- Pyrimidine metabolism: 2, 0
- Starch and sucrose metabolism: 2, 0
- Methylglyoxal Metabolism: 2, 0
- Fructose and mannose metabolism: 2, 1
- Quinone Biosynthesis: 2, 0
- One carbon pool by folate: 2, 0
- Arginine and proline metabolism: 2, 0
- Anaplerotic Reactions: 2, 0
- Selenoamino acid metabolism: 2, 0
- Porphyrin and chlorophyll metabolism: 2, 1
- ATP-driven transport: 2, 0
- Carotenoid biosynthesis: 2, 0
- Murein Recycling: 2, 0
- Citric Acid Cycle: 2, 0
- Membrane bioenergetics: 2, 0
- Vitamin B6 metabolism: 2, 0
- Glucan Metabolism: 2, 0
- Folate Metabolism: 1, 0
- Teichoic acid biosynthesis: 1, 0
- Gluconeogenesis: 1, 0
- Glycerolipid Synthesis: 1, 0
- Cofactor recycling: 1, 0
- Membrane Lipid Metabolism: 1, 1
- ROS Detoxification: 1, 0
- Riboflavin metabolism: 1, 0
- Fatty acid biosynthesis: 1, 0
- ORN transport: 1, 0
- Carbohydrates and related molecules: 1, 0
- Phosphate and sulfur: 1, 0
- Glycine and Serine Metabolism: 1, 0
- Other Amino Acid Metabolism: 1, 0
- Phospholipid Metabolism: 1, 0
- Butanoate metabolism: 1, 0
- Biotin metabolism: 1, 0
- Valine, leucine, and isoleucine metabolism: 1, 0
- Lipid Metabolism: 1, 0
- TCA cycle: 1, 0
- Translation: 1, 0
- Central Metabolism: 1, 0
- Biosynthesis of unsaturated fatty acids: 1, 0
- Alternate Carbon, Butanediol Metabolism: 1, 0
- NAD Metabolism: 1, 1
- Pentose and glucuronate interconversions: 1, 1
- Vitamins and Cofactor Biosynthesis: 1, 5
- Citrate cycle (TCA cycle): 1, 1
- Inorganic Ion Transport and Metabolism: 1, 1
- Threonine and Lysine Metabolism: 1, 1
- TETRAHYDROBIOPTERIN METABOLISM: 1, 1
- Asparagine metabolism: 1, 1
- Amino acids and related molecules: 1, 0
- SUC transport: 1, 0
- Fatty acid synthesis: 1, 0
- Glycolysis/Gluconeogensis/Butanoate metabolism: 1, 0
- Pyruvate metabolism;Glyoxylate metabolism: 1, 0
- Lysine metabolism: 1, 1
- Transport, ABC system: 1, 0
- Glycolysis / Gluconeogenesis;Alanine and aspartate metabolism: 1, 0
- Phenylalanine, tyrosine and tryptophan biosynthesis: 1, 1
- Carbon fixation: 1, 0
- Alanine and aspartate metabolism;Nitrogen metabolism: 1, 1
- Intracellular demand: 1, 0
- Pyridoxine Metabolism: 1, 0
- Pyruvate metabolism;CO2 fixation: 1, 0
- Sulfur metabolism: 1, 0
- Vitamins & Cofactor Biosynthesis: 1, 0
- Amino acid metabolism: Cysteine and Methionine metabolism: 1, 0

Biomass reaction generic_biomass: 0.1364 L-Alanine + 0.1349 L-Arginine + 0.6245 L-Asparagine + 0.2994 L-Aspartate + 60.01 ATP + 0.0674 L-Cysteine + 0.1353 L-Glutamine + 0.3505 L-Glutamate + 0.1827 Glycine + 0.1063 L-Histidine + 0.3566 L-Isoleucine + 0.3405 L-Leucine + 0.5124 L-Lysine + 0.1019 L-Methionine + 0.1823 L-Phenylalanine + 0.1085 L-Proline + 0.3055 L-Serine + 0.2045 L-Threonine + 0.02095 L-Tryptophan + 0.1379 L-Tyrosine + 0.203 L-Valine => 59.81 ADP + biomass + 59.81 H+ + 59.806 Phosphate

Biomass reaction protein aggregate reaction for biomass: 0.1364 L-Alanyl-tRNA(Ala) + 0.1349 L-Arginyl-tRNA(Arg) + 0.6245 L-Asparaginyl-tRNA(Asn) + 0.2994 L-Aspartyl-tRNA(Asp) + 0.0674 L-Cysteinyl-tRNA(Cys) + 0.1 N Formylmethionyl tRNA + 0.1353 L-Glutaminyl-tRNA(Gln) + 0.3505 L-Glutamyl-tRNA(Glu) + 0.1827 Glycyl-tRNA(Gly) + 0.1063 L-Histidyl-tRNA(His) + 0.3566 L-Isoleucyl-tRNA(Ile) + 0.3405 L-Leucyl-tRNA(Leu) + 0.5124 L-Lysine-tRNA (Lys) + 0.1019 L-Methionyl-tRNA (Met) + 0.1823 L-Phenylalanyl-tRNA(Phe) + 0.1085 L-Prolyl-tRNA(Pro) + 0.3055 L-Seryl-tRNA(Ser) + 0.2045 L-Threonyl-tRNA(Thr) + 0.02095 L-Tryptophanyl-tRNA(Trp) + 0.1379 L-Tyrosyl-tRNA(Tyr) + 0.203 L-Valyl-tRNA(Val) => protein